A KEGG organism pathway
Organism: Synechocystis sp. IPPAS B-1465 (Prokaryotes > Bacteria > Cyanobacteriota > Synechocystis)
Projected from a reference pathway through KEGG orthologs, so not all of it need apply to this organism.

[Reaction sequence 1]
1. Nitrate => Nitrite. Nitrite + H2O + 2 Oxidized ferredoxin <=> Nitrate + 2 Reduced ferredoxin (R00791, EC 1.7.7.2). Catalysed by ferredoxin-nitrate reductase: C7I86_04720.
2. Nitrite => Ammonia. Ammonia + 2 H2O + 6 Oxidized ferredoxin <=> Nitrite + 6 Reduced ferredoxin + 6 H+ (R00790, EC 1.7.7.1). Catalysed by ferredoxin-nitrite reductase: C7I86_13015.

[Further reactions]
  Nitric oxide => Nitrous oxide. 2 Nitric oxide + 2 Ferrocytochrome c + 2 H+ <=> Nitrous oxide + 2 Ferricytochrome c + H2O (R00294, EC 1.7.2.5). Catalysed by nitric oxide reductase subunit B: C7I86_16225.
  Carbamoyl phosphate => Carbamate. ATP + Carbamate <=> ADP + Carbamoyl phosphate (R01395, EC 2.7.2.2). Catalysed by carbamate kinase: arcC (C7I86_16520).
  Ammonia => L-Glutamine. ATP + L-Glutamate + Ammonia <=> ADP + Orthophosphate + L-Glutamine (R00253, EC 6.3.1.2). Catalysed by glutamine synthetase: glnA (C7I86_02480), C7I86_10110.
  L-Glutamine => L-Glutamate. 2 L-Glutamate + 2 Oxidized ferredoxin <=> L-Glutamine + 2-Oxoglutarate + 2 Reduced ferredoxin + 2 H+ (R00021, EC 1.4.7.1). Catalysed by glutamate synthase (ferredoxin): C7I86_02300, C7I86_15650.
  L-Glutamate <=> Ammonia. L-Glutamate + NADP+ + H2O <=> 2-Oxoglutarate + Ammonia + NADPH + H+ (R00248, EC 1.4.1.13, 1.4.1.4). Catalysed by glutamate dehydrogenase (NADP+): C7I86_14595; glutamate synthase (NADPH) small chain: C7I86_01040.
  L-Glutamine => L-Glutamate. 2 L-Glutamate + NADP+ <=> L-Glutamine + 2-Oxoglutarate + NADPH + H+ (R00114, EC 1.4.1.13). Catalysed by glutamate synthase (NADPH) small chain: C7I86_01040.
  CO2 => HCO3-. HCO3- + H+ <=> CO2 + H2O (R10092, EC 4.2.1.1). Catalysed by carbonic anhydrase: C7I86_08250, C7I86_12060.
  HCO3- + Cyanate => Carbamate. Cyanate + H+ + HCO3- <=> CO2 + Carbamate (R03546, EC 4.2.1.104). Catalysed by cyanate lyase: cynS (C7I86_13020).
  Nitrile => Ammonia. Nitrile + 2 H2O <=> Carboxylate + Ammonia (R00540, EC 3.5.5.1). Catalysed by nitrilase: C7I86_14415.

[Other genes on the map]
  C7I86_04740: nitrate transporter NrtA [K15576]
  ntrB (C7I86_04735): nitrate transport permease nrtB [K15577]
  C7I86_04730: nitrate transport ATP-binding protein NrtC [K15578; EC 7.3.2.4]
  C7I86_04725: bacitracin ABC transporter ATP-binding protein [K15579]

The pathway described above: Nitrogen metabolism - Synechocystis sp. IPPAS B-1465
KEGG pathway syo00910
Class: Metabolism > Energy metabolism

[Modules complete in this genome]
  Assimilatory nitrate reduction, nitrate => ammonia (M00531)
